Pathway: Butanoate metabolism - Saccharolobus islandicus L.D.8.5
KEGG pathway sii00650
Organism: Saccharolobus islandicus L.D.8.5 (Prokaryotes > Archaea > Thermoproteota > Saccharolobus)
Derived from the reference map by orthology, which does not show that the pathway is active here.
Only part of this genome's gene assignments is listed here.
Class: Metabolism > Carbohydrate metabolism

Reactions:
  Acetyl-CoA <=> Acetoacetyl-CoA. 2 Acetyl-CoA <=> CoA + Acetoacetyl-CoA (R00238, EC 2.3.1.9). Catalysed by acetyl-CoA C-acetyltransferase: LD85_0177, LD85_0731, LD85_0732, LD85_1029, LD85_1794, LD85_2749, LD85_2935, LD85_3005.
  Acetoacetyl-CoA + Acetyl-CoA => (S)-3-Hydroxy-3-methylglutaryl-CoA. (S)-3-Hydroxy-3-methylglutaryl-CoA + CoA <=> Acetyl-CoA + H2O + Acetoacetyl-CoA (R01978, EC 2.3.3.10). Catalysed by hydroxymethylglutaryl-CoA synthase: LD85_1795.
  4-Aminobutanoate <=> Succinate semialdehyde. 4-Aminobutanoate + 2-Oxoglutarate <=> Succinate semialdehyde + L-Glutamate (R01648, EC 2.6.1.19). Catalysed by 4-aminobutyrate aminotransferase: LD85_2416.
  Succinate <=> Fumarate. Quinone + Succinate <=> Hydroquinone + Fumarate (R02164, EC 1.3.5.1). Catalysed by succinate dehydrogenase flavoprotein subunit: LD85_0159; succinate dehydrogenase iron-sulfur subunit: LD85_0160; succinate dehydrogenase cytochrome b subunit: LD85_0161; succinate dehydrogenase subunit D: LD85_0162.
  Pyruvate => (S)-2-Acetolactate. (S)-2-Acetolactate + CO2 <=> 2 Pyruvate (R00226, EC 2.2.1.6). Catalysed by acetolactate synthase I/II/III large subunit: LD85_1761.
  (R)-Acetoin <=> (R,R)-Butane-2,3-diol. (R,R)-Butane-2,3-diol + NAD+ <=> (R)-Acetoin + NADH + H+ (R02946, EC 1.1.1.4). Catalysed by (R,R)-butanediol dehydrogenase / meso-butanediol dehydrogenase / diacetyl reductase: LD85_2914.
  Diacetyl => (R)-Acetoin. (R)-Acetoin + NAD+ <=> Diacetyl + NADH + H+ (R02855, EC 1.1.1.303). Catalysed by (R,R)-butanediol dehydrogenase / meso-butanediol dehydrogenase / diacetyl reductase: LD85_2914.
  Pyruvate => Acetyl-CoA. 2 Reduced ferredoxin + Acetyl-CoA + CO2 + 2 H+ <=> 2 Oxidized ferredoxin + Pyruvate + CoA (R01196, EC 1.2.7.1, 1.2.7.11). Catalysed by pyruvate ferredoxin oxidoreductase alpha subunit: LD85_0351, LD85_2878; pyruvate ferredoxin oxidoreductase beta subunit: LD85_0350, LD85_0383, LD85_2879; pyruvate ferredoxin oxidoreductase delta subunit: LD85_0352, LD85_0385, LD85_2877; pyruvate ferredoxin oxidoreductase gamma subunit: LD85_0386, LD85_2876; 2-oxoglutarate/2-oxoacid ferredoxin oxidoreductase subunit alpha: LD85_2802; 2-oxoglutarate/2-oxoacid ferredoxin oxidoreductase subunit beta: LD85_2801.
  Crotonoyl-CoA <=> (S)-3-Hydroxybutanoyl-CoA. (S)-3-Hydroxybutanoyl-CoA <=> Crotonoyl-CoA + H2O (R03026, EC 4.2.1.17). Catalysed by enoyl-CoA hydratase: LD85_3006.
  (R)-3-Hydroxybutanoyl-CoA <=> Crotonoyl-CoA. (R)-3-Hydroxybutanoyl-CoA <=> Crotonoyl-CoA + H2O (R03027, EC 4.2.1.55). Catalysed by 3-hydroxybutyryl-CoA dehydratase: LD85_1031, LD85_1194.
  Vinylacetyl-CoA <=> Crotonoyl-CoA (R03031, EC 5.3.3.3). Catalysed by 4-hydroxybutyryl-CoA dehydratase / vinylacetyl-CoA-Delta-isomerase: LD85_0299, LD85_2896.
  2-Hydroxyglutarate <=> 2-Hydroxyglutaryl-CoA. Acetyl-CoA + 2-Hydroxyglutarate <=> Acetate + 2-Hydroxyglutaryl-CoA (R04000, EC 2.8.3.12). Catalysed by glutaconate CoA-transferase, subunit A: LD85_1258; glutaconate CoA-transferase, subunit B: LD85_1257.
  4-Hydroxybutyryl-CoA <=> Crotonoyl-CoA. 4-Hydroxybutyryl-CoA <=> Crotonoyl-CoA + H2O (R10782, EC 4.2.1.120). Catalysed by 4-hydroxybutyryl-CoA dehydratase / vinylacetyl-CoA-Delta-isomerase: LD85_0299, LD85_2896.
  meso-2,3-Butanediol <=> (S)-Acetoin. meso-2,3-Butanediol + NAD+ <=> (S)-Acetoin + NADH + H+ (R10504, EC 1.1.1.-). Catalysed by (R,R)-butanediol dehydrogenase / meso-butanediol dehydrogenase / diacetyl reductase: LD85_2914.
